IEC1907 (opencobra/cobratoolbox), a genome-scale metabolic model of Homo sapiens: subsystems with one or two reactions
The model file names no subsystems; reactions are grouped by the subsystem or pathway that their identifiers have in BiGG, VMH, KEGG or MetaCyc, so a group may be only a fragment of its pathway.

VITAMIN D METABOLISM
1. 1-alpha hydroxylation of 25-hydroxy vitamin D
   calcidiol + proton + Nicotinamide adenine dinucleotide phosphate - reduced + O2 => calcitriol + H2O + Nicotinamide adenine dinucleotide phosphate  (cytosol)
   Genes: CYP27B1

Riboflavin metabolism
1. FAD diphosphatase, EC 3.6.1.18, 3.6.1.9
   H2O + Flavin adenine dinucleotide oxidized => 2 proton + FMN + AMP  (cytosol)
   Genes: ENPP1
2. acid phosphatase (FMN), EC 3.1.3.102, 3.1.3.2
   H2O + FMN => hydrogenphosphate + Riboflavin  (cytosol)

Methionine and cysteine metabolism
1. adenosylhomocysteinase
   H2O + S-Adenosyl-L-homocysteine <=> Adenosine + L-homocysteine  (cytosol)
   Genes: (AHCY) or (AHCYL1) or (AHCYL1)
2. formation of sulfocysteine
   proton + Sulfite + L-cysteine <=> S-Sulfo-L-cysteine  (cytosol)

IMP Biosynthesis
1. phosphoribosylaminoimidazole carboxylase, EC 4.1.1.21
   CO2 + 5-amino-1-(5-phospho-D-ribosyl)imidazole <=> proton + 5-amino-1-(5-phospho-D-ribosyl)imidazole-4-carboxylate  (cytosol)
   Genes: PAICS

Steroid biosynthesis
1. C-14 sterol reductase
   proton + 4,4-dimethyl-5alpha-cholesta-8,14,24-trien-3beta-ol + Nicotinamide adenine dinucleotide phosphate - reduced => 14-demethyllanosterol + Nicotinamide adenine dinucleotide phosphate  (endoplasmic reticulum)
   Genes: TM7SF2
2. lanosterol synthase, EC 5.4.99.7
   (S)-2,3-epoxysqualene => lanosterol  (endoplasmic reticulum)
   Genes: LSS

Tyrosine, Tryptophan, and Phenylalanine Metabolism
1. catalase A, peroxisomal, EC 1.11.1.21, 1.11.1.6
   2 Hydrogen peroxide => O2 + 2 H2O  (peroxisome)
   Genes: CAT

Fatty Acid Metabolism
1. carnitine O-aceyltransferase, mitochondrial, EC 2.3.1.7
   Coenzyme A + O-acetylcarnitine <=> L-Carnitine + Acetyl-CoA  (mitochondrion)
   Genes: CRAT
2. Lecithin-cholesterol acyltransferase
   cholesterol + Phosphatidylcholine => lysophosphatidylcholine + cholesterol ester  (extracellular space)
   Genes: LCAT

Nucleotide Metabolism
1. CTP synthase (NH3), EC 6.3.4.2
   ATP(4-) + Ammonium + UTP => 2 proton + ADP + hydrogenphosphate + CTP  (cytosol)
   Genes: CTPS1

Ascorbate and aldarate metabolism
1. dehydroascorbate reductase
   proton + Nicotinamide adenine dinucleotide phosphate - reduced + dehydroascorbide(1-) => Nicotinamide adenine dinucleotide phosphate + L-ascorbate  (cytosol)
   Genes: (GLRX) or (GLRX2) or (GLRX2)

Pyrimidine Biosynthesis
1. dihydoorotic acid dehydrogenase (quinone10)
   ubiquinone-10 [mitochondrion] + (S)-dihydroorotate [cytosol] => Ubiquinol-10 [mitochondrion] + Orotate [cytosol]
   Genes: DHODH

Pyrimidine synthesis
1. dTMP kinase in mitochondria, EC 2.7.4.12, 2.7.4.13, 2.7.4.9
   ATP(4-) + dTMP <=> ADP + dTDP  (mitochondrion)

Fatty acid synthesis
1. C181 fatty acid activation
   Coenzyme A + ATP(4-) + octadecenoate (n-C18:1) => AMP + Diphosphate + Octadecenoyl-CoA (n-C18:1CoA)  (cytosol)
   Genes: (ACSL1) or (ACSL3) or (ACSL3)

Fatty acid oxidation, peroxisome
1. Beta oxidation of long chain fatty acid
   Coenzyme A + O2 + H2O + Nicotinamide adenine dinucleotide + Stearoyl-CoA (n-C18:0CoA) => Palmitoyl-CoA (n-C16:0CoA) + Acetyl-CoA + Hydrogen peroxide + Nicotinamide adenine dinucleotide - reduced + proton  (peroxisome)
   Genes: (ACOX1 and HSD17B4 and ACAA1) or (ACOX1 and ACAA1 and EHHADH) or (ACAA1 and ACOX1 and EHHADH) or (HSD17B4 and ACAA1 and ACOX1)
2. Beta oxidation of long chain fatty acid
   Coenzyme A + H2O + Nicotinamide adenine dinucleotide + timnodonyl coenzyme A => Acetyl-CoA + Nicotinamide adenine dinucleotide - reduced + proton + stearidonyl coenzyme A  (peroxisome)
   Genes: (ACAA1 and ACOX1 and EHHADH) or (ACOX1 and HSD17B4 and ACAA1) or (ACOX1 and ACAA1 and EHHADH) or (HSD17B4 and ACAA1 and ACOX1)

Porphyrin and chlorophyll metabolism
1. ferroxidase, EC 1.16.3.1
   4 proton + O2 + 4 Fe2+ => 2 H2O + 4 Fe3+  (cytosol)
   Genes: HEPH

Proline Metabolism
1. L-glutamate 5-semialdehyde dehydratase, reversible, mitochondrial
   L-Glutamate 5-semialdehyde <=> proton + H2O + 1-Pyrroline-5-carboxylate  (mitochondrion)

Galactose metabolism
1. UTP-glucose-1-phosphate uridylyltransferase
   proton + UTP + D-Glucose 1-phosphate <=> Diphosphate + UDPglucose  (cytosol)
   Genes: (UGP2) or (UGP2) or (UGP2)

Alternate Carbon and Nitrogen source, Dipeptide Metabolism
1. hydrolysis of glycylphenylalanine, EC 3.4.11.2, 3.4.13
   H2O + Glycylphenylalanine <=> Glycine + L-phenylalanine  (cytosol)

Glutathione metabolism
1. glutathione peroxidase
   2 Reduced glutathione + Hydrogen peroxide <=> 2 H2O + Oxidized glutathione  (cytosol)
   Genes: (PRDX2) or (PRDX1) or (GPX2) or (GPX1) or (PRDX1) or (GPX1) or (PRDX1) or (PRDX2) or (GPX4) or (PRDX2)

Starch and sucrose metabolism
1. alpha-glucosidase, EC 3.2.1.20
   H2O + Maltose => 2 D-glucose  (cytosol)
   Genes: GANC

Transport, Glycosomal
1. transport of malate into cytosol
   (S)-malate(2-) [peroxisome] <=> (S)-malate(2-) [cytosol]

Anaplerotic Reactions
1. malic enzyme (NADP), EC 1.1.1.40
   Nicotinamide adenine dinucleotide phosphate + (S)-malate(2-) => Nicotinamide adenine dinucleotide phosphate - reduced + pyruvate + CO2  (cytosol)
   Genes: ME1
2. inorganic diphosphatase, EC 3.6.1.1
   H2O + Diphosphate => proton + 2 hydrogenphosphate  (cytosol)
   Genes: PPA1

Transport: Thylakoid Membrane
1. diffusion of oxygen into enterocyte
   O2 [compartment u] <=> O2 [cytosol]

Transport of unknown mechanism
1. Inorganic phosphate exchange, diffusion
   hydrogenphosphate [cytosol] <=> hydrogenphosphate [extracellular space]

CoA Biosynthesis
1. phosphopantothenate-cysteine ligase, EC 6.3.2, 6.3.2.5
   ATP(4-) + L-cysteine + D-4'-Phosphopantothenate => proton + AMP + Diphosphate + N-((R)-4-Phosphopantothenoyl)-L-cysteine  (cytosol)
   Genes: PPCS

COA SYNTHESIS
1. Phosphopantetheine adenylyltransferase (EC 2.7.7.3)
   proton + ATP(4-) + Pantetheine 4'-phosphate <=> Diphosphate + Dephospho-CoA  (cytosol)
   Genes: COASY

ROS Detoxification
1. superoxide dismutase, EC 1.15.1.1
   2 proton + 2 Superoxide anion => O2 + Hydrogen peroxide  (mitochondrion)
   Genes: SOD2

Thiamine metabolism
1. thiamin phosphatase, EC 3.1.3.2
   H2O + Thiamin monophosphate => hydrogenphosphate + Thiamin  (cytosol)
2. Thiamin pyrophosphokinase (EC 2.7.6.2)
   ATP(4-) + Thiamin => proton + AMP + Thiamine diphosphate  (cytosol)
   Genes: TPK1

Pyrimidine metabolism
1. thymidine kinase (ATP:thymidine), EC 2.7.1.145, 2.7.1.21
   ATP(4-) + Thymidine => proton + ADP + dTMP  (mitochondrion)
   Genes: TK2

Cell Envelope Biosynthesis
1. UDPglucose 6-dehydrogenase, EC 1.1.1.22
   H2O + 2 Nicotinamide adenine dinucleotide + UDPglucose => 3 proton + 2 Nicotinamide adenine dinucleotide - reduced + UDP-D-glucuronate  (cytosol)
   Genes: UGDH

Steroid Metabolism
1. UDP-glucuronosyltransferase 1-10 precursor, microsomal, EC 2.4.1.17
   UDP-D-glucuronate + bilirubin(2-) + 2 proton <=> mono(glucosyluronic acid)bilirubin(2-) + UDP  (endoplasmic reticulum)
   Genes: UGT1A8
2. UDP-glucuronosyltransferase 1-10 precursor, microsomal, EC 2.4.1.95
   2 UDP-D-glucuronate + bilirubin(2-) => 2 UDP + bis(beta-glucosyluronate)bilirubin  (endoplasmic reticulum)
   Genes: (UGT1A10) or (UGT1A8)

Purine catabolism
1. xanthine oxidase, EC 1.17.3.2
   O2 + H2O + Hypoxanthine => Hydrogen peroxide + Xanthine  (peroxisome)
   Genes: XDH
2. xanthine  oxidase,peroxisomal, EC 1.17.3.2
   O2 + H2O + Xanthine => Hydrogen peroxide + Urate  (peroxisome)
   Genes: XDH